Glycolysis / Gluconeogenesis in Thermus scotoductus SA 01
Subsystem of EMBL GEMs Thermus scotoductus SA 01, a genome-scale metabolic model of Thermus scotoductus SA 01. It holds 19 reactions and 30 genes.
The model file names no subsystems; reactions are grouped by the subsystem or pathway that their identifiers have in BiGG, VMH, KEGG or MetaCyc, so a group may be only a fragment of its pathway.

reaction | equation | compartment | EC | gene rule | PMID
ALCD2y: Alcohol dehydrogenase (ethanol, NADP) | Ethanol + NADP+ ⇌ Acetaldehyde + H+ + NADPH | cytosol | 1.1.1.1, 1.1.1.184, 1.1.1.2 | WP_015717554.1 | -
ENO: Enolase | D-Glycerate 2-phosphate ⇌ H2O + Phosphoenolpyruvate | cytosol | 4.2.1.11 | WP_015715944.1 | -
PYK: Pyruvate kinase | ADP + H+ + Phosphoenolpyruvate → ATP + Pyruvate | cytosol | 2.7.1.40 | WP_015715945.1 | -
PDH: Pyruvate dehydrogenase | CoA + NAD+ + Pyruvate → Acetyl-CoA + CO2 + NADH | cytosol | 2.3.1.12 | (WP_015716059.1 and WP_015716160.1 and WP_049775656.1) or (WP_015716059.1 and WP_015716195.1 and WP_049775656.1) or (WP_015716160.1 and WP_015716161.1 and WP_015717240.1) or (WP_015716160.1 and WP_015716161.1 and WP_015717240.1 and WP_015717241.1) | -
POR_syn: Pyruvate-ferredoxin oxidoreductase | CoA + Pyruvate + 2 Oxidized ferredoxin → Acetyl-CoA + CO2 + H+ + 2 Reduced ferredoxin | cytosol | 1.2.7.1, 1.2.7.11 | WP_015717204.1 | -
PPS: Phosphoenolpyruvate synthase | ATP + H2O + Pyruvate → AMP + 2 H+ + Phosphoenolpyruvate + Phosphate | cytosol | 2.7.9.2 | WP_015718027.1 | -
HEX1: Hexokinase (D-glucose:ATP) | ATP + D-Glucose → ADP + D-Glucose 6-phosphate + H+ | cytosol | 2.7.1.2 | WP_015717366.1 or WP_015718253.1 | -
PGI: Glucose-6-phosphate isomerase | D-Glucose 6-phosphate ⇌ D-Fructose 6-phosphate | cytosol | 5.3.1.9 | WP_015716030.1 | -
PFK: Phosphofructokinase | ATP + D-Fructose 6-phosphate → ADP + D-Fructose 1,6-bisphosphate + H+ | cytosol | 2.7.1.11 | WP_015718350.1 | -
FBA: Fructose-bisphosphate aldolase | D-Fructose 1,6-bisphosphate ⇌ Dihydroxyacetone phosphate + Glyceraldehyde 3-phosphate | cytosol | 4.1.2.13 | WP_015717867.1 | -
TPI: Triose-phosphate isomerase | Dihydroxyacetone phosphate ⇌ Glyceraldehyde 3-phosphate | cytosol | 5.3.1.1 | WP_015717250.1 or WP_015717251.1 | -
GAPD: Glyceraldehyde-3-phosphate dehydrogenase | Glyceraldehyde 3-phosphate + NAD+ + Phosphate ⇌ 3-Phospho-D-glyceroyl phosphate + H+ + NADH | cytosol | 1.2.1.59 | WP_015717252.1 | -
PGK: Phosphoglycerate kinase | 3-Phospho-D-glycerate + ATP ⇌ 3-Phospho-D-glyceroyl phosphate + ADP | cytosol | 2.7.2.3 | WP_015717251.1 | -
FBP: Fructose-bisphosphatase | D-Fructose 1,6-bisphosphate + H2O → D-Fructose 6-phosphate + Phosphate | cytosol | 3.1.3.11 | WP_015717753.1 | -
PEPCK_re: PEPCK re | GTP + Oxaloacetate → CO2 + GDP + Phosphoenolpyruvate | cytosol | 4.1.1.32 | WP_015716031.1 | -
PGM: Phosphoglycerate mutase | D-Glycerate 2-phosphate ⇌ 3-Phospho-D-glycerate | cytosol | 5.4.2.12 | WP_015716085.1 or WP_015716550.1 or WP_015717881.1 or WP_015718178.1 | -
GLCP: Glycogen phosphorylase | Glycogen + Phosphate → D-Glucose 1-phosphate | cytosol | - | WP_041438939.1 | -
GLGC: Glucose-1-phosphate adenylyltransferase | ATP + D-Glucose 1-phosphate + H+ → ADPglucose + Diphosphate | cytosol | 2.7.7.27 | WP_015716370.1 | -
GLCS1: Glycogen synthase (ADPGlc) | ADPglucose → ADP + Glycogen + H+ | cytosol | 2.4.1.21 | WP_015716375.1 or WP_038030228.1 | -

Genes: WP_015717554.1, WP_015715944.1, WP_015717867.1, WP_015717753.1, WP_015717252.1, WP_041438939.1, WP_015716375.1, WP_038030228.1, WP_015716370.1, WP_015717366.1, WP_015718253.1, WP_015716059.1, WP_015716160.1, WP_049775656.1, WP_015716195.1, WP_015716161.1, WP_015717240.1, WP_015717241.1, WP_015716031.1, WP_015718350.1, WP_015716030.1, WP_015717251.1, WP_015716085.1, WP_015716550.1, WP_015717881.1, WP_015718178.1, WP_015717204.1, WP_015718027.1, WP_015715945.1, WP_015717250.1